Lactobacillus acetotolerans strain UBA5317 (Tjmoutinho/Lactobacillus): Peptidoglycan biosynthesis
Organism: Lactobacillus acetotolerans
7 reactions and 5 genes.
The model file names no subsystems; reactions are grouped by the subsystem or pathway that their identifiers have in BiGG, VMH, KEGG or MetaCyc, so a group may be only a fragment of its pathway.

1. UDP-N-acetylmuramoyl-L-alanyl-D-glutamate:L-lysine gamma-ligase (ADP-forming) (rxn02009_c), EC 6.3.2.7
   ATP + L-Lysine + UDP-N-acetylmuramoyl-L-alanyl-D-glutamate <=> ADP + Phosphate + H+ + UDP-N-acetylmuramoyl-L-alanyl-D-glutamyl-L-lysine  (cytosol)
   Genes: 1600_._22_._peg_._174

2. Undecaprenyl-diphosphate phosphohydrolase (rxn03901_c), EC 3.6.1.27
   H2O + Bactoprenyl diphosphate => Phosphate + 2 H+ + Undecaprenylphosphate  (cytosol)
   Genes: 1600_._22_._peg_._937

3. UDPMurAc(oyl-L-Ala-D-gamma-Glu-L-Lys-D-Ala-D-Ala):undecaprenyl-phosphate phospho-N-acetylmuramoyl-pentapeptide-transferase (rxn03903_c), EC 2.7.8.13
   Undecaprenylphosphate + UDPMurAc(oyl-L-Ala-D-gamma-Glu-L-Lys-D-Ala-D-Ala) <=> UMP + MurAc(oyl-L-Ala-D-gamma-Glu-L-Lys-D-Ala-D-Ala)-diphospho- undecaprenol  (cytosol)
   Genes: 1600_._22_._peg_._1195

4. UDP-N-acetylmuramoyl-L-alanyl-gamma-D-glutamyl-meso-2,6-diaminopimeloyl-D-alanyl-D-alanine:undecaprenyl-phosphate phospho-N-acetylmuramoyl-pentapeptide-transferase (rxn03904_c), EC 2.7.8.13
   Undecaprenylphosphate + UDP-N-acetylmuramoyl-L-alanyl-D-glutamyl-6-carboxy-L-lysyl-D-alanyl- D-alanine <=> UMP + Undecaprenyl-diphospho-N-acetylmuramoyl-L-alanyl-D-glutamyl-meso-2-6-diaminopimeloyl-D-alanyl-D-alanine  (cytosol)
   Genes: 1600_._22_._peg_._1195

5. UDP-N-acetyl-D-glucosamine:undecaprenyl-diphospho-N-acetylmuramoyl-L-alanyl-gamma-D-glutamyl-meso-2,6-diaminopimeloyl-D-alanyl-D-alanine 4-beta-N-acetylglucosaminlytransferase (rxn03408_c), EC 2.4.1.227
   UDP-N-acetylglucosamine + Undecaprenyl-diphospho-N-acetylmuramoyl-L-alanyl-D-glutamyl-meso-2-6-diaminopimeloyl-D-alanyl-D-alanine <=> UDP + Undecaprenyl-diphospho-N-acetylmuramoyl--N-acetylglucosamine-L-ala-D-glu-meso-2-6-diaminopimeloyl-D-ala-D-ala  (cytosol)
   Genes: 1600_._22_._peg_._1197

6. UDP-N-acetyl-D-glucosamine:N-acetyl-alpha-D-muramyl(oyl-L-Ala-gamma-D-Glu-L-Lys-D-Ala-D-Ala)-diphosphoundecaprenol 4-beta-N-acetylglucosaminlytransferase (rxn03933_c), EC 2.4.1.227
   UDP-N-acetylglucosamine + MurAc(oyl-L-Ala-D-gamma-Glu-L-Lys-D-Ala-D-Ala)-diphospho- undecaprenol <=> UDP + Undecaprenyl-diphospho-N-acetylmuramoyl-(N-acetylglucosamine)-L-alanyl-gamma-D-glutamyl-L-lysyl-D-alanyl-D-alanine  (cytosol)
   Genes: 1600_._22_._peg_._1197

7. Undecaprenyl-diphospho-N-acetylmuramoyl-(N-acetylglucosamine)-L-alanyl-gamma-D-glutamyl-L-lysyl-D-alanyl-D-alanine:ammonia ligase (ADP-forming) (rxn03407_c), EC 6.3.5.-
   ATP + NH3 + Undecaprenyl-diphospho-N-acetylmuramoyl-(N-acetylglucosamine)-L-alanyl-gamma-D-glutamyl-L-lysyl-D-alanyl-D-alanine => ADP + Phosphate + H+ + Undecaprenyl-diphospho-N-acetylmuramoyl-(N-acetylglucosamine)-L-alanyl-D-isoglutaminyl-L-lysyl-D-alanyl-D-alanine  (cytosol)
   Genes: 1600_._22_._peg_._167

Genes: 1600_._22_._peg_._1197, 1600_._22_._peg_._1195, 1600_._22_._peg_._174, 1600_._22_._peg_._167, 1600_._22_._peg_._937